Lysine degradation - Mycobacterium avium subsp. paratuberculosis MAP4
KEGG pathway mao00310
Organism: Mycobacterium avium subsp. paratuberculosis MAP4 (Prokaryotes > Bacteria > Actinomycetota > Mycobacterium)
Derived from the reference map by orthology, which does not show that the pathway is active here.
Only part of this genome's gene assignments is listed here.
Class: Metabolism > Amino acid metabolism

Reactions:
* 5-Aminopentanoate <=> 5-Oxopentanoate. 5-Aminopentanoate + 2-Oxoglutarate <=> 5-Oxopentanoate + L-Glutamate (R02274, EC 2.6.1.48). Catalysed by 4-aminobutyrate aminotransferase / (S)-3-amino-2-methylpropionate transaminase / 5-aminovalerate transaminase: MAP4_2815.
* 5-Oxopentanoate <=> Glutarate. 5-Oxopentanoate + NAD+ + H2O <=> Glutarate + NADH + H+ (R02401, EC 1.2.1.20). Catalysed by succinate-semialdehyde dehydrogenase / glutarate-semialdehyde dehydrogenase: MAP4_0099.
* Glutaryl-CoA => Crotonoyl-CoA. Glutaryl-CoA + Electron-transferring flavoprotein <=> Crotonoyl-CoA + Reduced electron-transferring flavoprotein + CO2 (R02488, EC 1.3.8.6). Catalysed by glutaryl-CoA dehydrogenase: MAP4_3993.
* Crotonoyl-CoA => (S)-3-Hydroxybutanoyl-CoA. (S)-3-Hydroxybutanoyl-CoA <=> Crotonoyl-CoA + H2O (R03026, EC 4.2.1.17). Catalysed by enoyl-CoA hydratase: MAP4_0711, MAP4_1517, MAP4_2656, MAP4_2840; 3-hydroxyacyl-CoA dehydrogenase / enoyl-CoA hydratase / 3-hydroxybutyryl-CoA epimerase: MAP4_2117, MAP4_3069.
* (S)-3-Hydroxybutanoyl-CoA <=> Acetoacetyl-CoA. (S)-3-Hydroxybutanoyl-CoA + NAD+ <=> Acetoacetyl-CoA + NADH + H+ (R01975, EC 1.1.1.35). Catalysed by 3-hydroxyacyl-CoA dehydrogenase / enoyl-CoA hydratase / 3-hydroxybutyryl-CoA epimerase: MAP4_2117, MAP4_3069.
* Acetoacetyl-CoA => Acetyl-CoA. 2 Acetyl-CoA <=> CoA + Acetoacetyl-CoA (R00238, EC 2.3.1.9). Catalysed by acetyl-CoA C-acetyltransferase: MAP4_0078, MAP4_1387, MAP4_1416, MAP4_1439, MAP4_2118, MAP4_2262, MAP4_2962, MAP4_3070, MAP4_3325, MAP4_3346, MAP4_3357.
* L-2-Aminoadipate 6-semialdehyde <=> L-2-Aminoadipate (R13037). Catalysed by L-aminoadipate-semialdehyde dehydrogenase: MAP4_0368.
* Enzyme N6-(dihydrolipoyl)lysine => Enzyme N6-(lipoyl)lysine. Enzyme N6-(dihydrolipoyl)lysine + NAD+ <=> Enzyme N6-(lipoyl)lysine + NADH + H+ (R07618, EC 1.8.1.4). Catalysed by dihydrolipoyl dehydrogenase: MAP4_4072.
* 4-Trimethylammoniobutanal => 4-Trimethylammoniobutanoate. 4-Trimethylammoniobutanal + NAD+ + H2O <=> 4-Trimethylammoniobutanoate + NADH + H+ (R03283, EC 1.2.1.3). Catalysed by aldehyde dehydrogenase (NAD+): MAP4_0110, MAP4_0208, MAP4_0263, MAP4_1236, MAP4_1485, MAP4_3105, MAP4_3263.
